Arginine and proline metabolism in Staphylococcus aureus A8115
Subsystem of AGORA2 Staphylococcus aureus A8115, a genome-scale metabolic model of Staphylococcus aureus A8115, version 2.01. It holds 24 reactions and 26 genes.

- 5-Deoxyadenosine + H2O => 5-deoxyribose + Adenine in the cytosol. 5-deoxyadenosine nuclosidase, no gene assigned.
- N(2)-acetyl-L-ornithine + 2-Oxoglutarate <=> 2-acetamido-5-oxopentanoate + L-glutamate in the cytosol. acetylornithine transaminase (EC 2.6.1.11), encoded by 553573.3.1980_7.peg or 553573.3.1990_7.peg. MetaNetX MNXR30610.
- N(2)-acetyl-L-ornithine + L-glutamate <=> N-acetyl-L-glutamate(2-) + Ornithine in the cytosol. ornithine transacetylase (EC 2.3.1.35), encoded by 553573.3.2292_17.peg. MetaNetX MNXR32051.
- N-acetyl-L-glutamate(2-) + ATP => N-acetyl-L-gamma-glutamyl phosphate(3-) + ADP in the cytosol. acetylglutamate kinase (EC 2.7.2.8), encoded by 553573.3.1979_19_1.peg. MetaNetX MNXR382.
- 2-Oxoglutarate + Ornithine => L-Glutamate 5-semialdehyde + L-glutamate in the cytosol. ornithine transaminase (EC 2.6.1.13), encoded by SAJG_RS14095. MetaNetX MNXR32050.
- S-Adenosyl-L-methionine + H+ => S-Adenosylmethioninamine + CO2 in the cytosol. Adenosylmethionine Decarboxylase (EC 4.1.1.50), no gene assigned. Rhea 15984; KEGG R00178; MetaNetX MNXR95455.
- Allophanate + H2O + 3 H+ => 2 CO2 + 2 Ammonium in the cytosol. allophanate hydrolase (EC 3.5.1.54), encoded by (SAJG_RS06780 or SAJG_RS11555) and (SAJG_RS11560 or SAJG_RS06775). MetaNetX MNXR81667.
- 4-Guanidinobutanamide + H2O => 4-Guanidinobutanoate + Ammonium in the cytosol. amidase (EC 3.5.1.4), encoded by SAJG_RS15540. MetaNetX MNXR81677.
- H2O + 2-Phenylacetamide => Ammonium + phenylacetate in the cytosol. amidase (EC 3.5.1.4), encoded by SAJG_RS15540. MetaNetX MNXR81678.
- Acetamide + H2O => Acetate + Ammonium in the cytosol. amidase (EC 3.5.1.4), encoded by SAJG_RS15540. MetaNetX MNXR81680.
- Acrylamide + H2O => acrylate + Ammonium in the cytosol. amidase (EC 3.5.1.4), encoded by SAJG_RS15540. MetaNetX MNXR81681.
- L-arginine + H2O => L-citrulline + Ammonium in the cytosol. Arginine deiminase (EC 3.5.3.6), encoded by SAJG_RS13515. MetaNetX MNXR81722.
- L-arginine + H+ => agmatinium(2+) + CO2 in the cytosol. arginine decarboxylase (EC 4.1.1.19), encoded by SAJG_RS0104535. MetaNetX MNXR778.
- agmatinium(2+) + H2O => Putrescine + Urea in the cytosol. agmatinase (EC 3.5.3.11), no gene assigned. MetaNetX MNXR558.
- H2O + 2 H+ + Urea => CO2 + 2 Ammonium in the cytosol. urease (EC 3.5.1.5), encoded by (SAJG_RS07975 and SAJG_RS07970 and SAJG_RS07980) or (SAJG_RS07990 and SAJG_RS08000 and SAJG_RS07995 and SAJG_RS07985). MetaNetX MNXR84402.
- ATP + CO2 + Ammonium <=> ADP + Carbamoyl phosphate + 2 H+ in the cytosol. Carbamate kinase (EC 2.7.2.2), encoded by SAJG_RS15775 or SAJG_RS13530. MetaNetX MNXR81878.
- 2-Oxoglutarate + erythro-4-hydroxy-L-glutamate(1-) => 4-hydroxy-2-oxoglutarate(2-) + L-glutamate in the cytosol. L-Erythro-4-Hydroxyglutamate:2-Oxoglutarate Aminotransferase (EC 2.6.1.1), encoded by SAJG_RS10870. MetaNetX MNXR33771.
- 5-Methylthioadenosine + H2O => 5-Methylthio-D-ribose + Adenine in the cytosol. methylthioadenosine nucleosidase (EC 3.2.2.16), encoded by SAJG_RS11510 and SAJG_RS11510. MetaNetX MNXR3638.
- L-arginine + H+ + NADPH + O2 => H2O + NADP+ + N-(omega)-Hydroxyarginine in the cytosol. Nitric Oxide Synthase (Intermediate Forming) (EC 1.14.13.39), encoded by SAJG_RS10765. MetaNetX MNXR102006.
- NADPH + 2 N-(omega)-Hydroxyarginine + 2 O2 => 2 L-citrulline + 2 H2O + H+ + NADP+ + 2 Nitric oxide in the cytosol. N-(omega)-Hydroxyarginine,NADPH:oxygen oxidoreductase (nitric-oxide-forming) (EC 1.14.13.165), encoded by SAJG_RS10765. MetaNetX MNXR79457.
- NADP+ + L-proline <=> 1-Pyrroline-5-carboxylate + 2 H+ + NADPH in the cytosol. L-ProlineNADP+ 5-oxidoreductase (EC 1.5.1.2), encoded by SAJG_RS11040. MetaNetX MNXR7299.
- NAD+ + L-proline => 1-Pyrroline-5-carboxylate + 2 H+ + NADH in the cytosol. L-ProlineNAD+ 5-Oxidoreductase (EC 1.5.1.2, 1.5.99.8), encoded by SAJG_RS11040. Rhea 14108; KEGG R01248; MetaNetX MNXR102303.
- FAD + L-proline => 1-Pyrroline-5-carboxylate + FADH2 + H+ in the cytosol. Proline Dehydrogenase (EC 1.5.-.-, 1.5.99.8), encoded by SAJG_RS12265. KEGG R10507; MetaNetX MNXR103187.
- trans-4-hydroxy-L-proline + FAD <=> L-1-Pyrroline-3-hydroxy-5-carboxylate + FADH2 + H+ in the cytosol. Proline dehydrogenase (trans-4-Hydroxy-L-proline) (EC 1.5.99.8), encoded by SAJG_RS12265. MetaNetX MNXR85051.